Exchange and demand reactions in Klebsiella pneumoniae subsp pneumoniae ST258 K26BO
Subsystem of AGORA2 Klebsiella pneumoniae subsp pneumoniae ST258 K26BO, a genome-scale metabolic model of Klebsiella pneumoniae subsp pneumoniae ST258 K26BO, version 2.01. It holds 1 reaction.

Boundary reactions, extracellular, both ways: mucolactone.